One subsystem of Path2Models BMID000000142029, a genome-scale metabolic model of Shewanella baltica (strain OS678): 23 reactions and 4451 genes (part 3 of 7).
The model assigns no subsystems; reactions are grouped by the KEGG pathway of their KEGG reaction, so a group may be only a fragment of its pathway. Arrows are two-way because the pipeline did not curate directions.

(continued) or MetaCyc_GJDB_12_MONOMER_1369 or MetaCyc_GJDB_12_MONOMER_1370 or MetaCyc_GJDB_12_MONOMER_1371 or MetaCyc_GJDB_12_MONOMER_1372 or MetaCyc_GJDB_12_MONOMER_1373 or MetaCyc_GJDB_12_MONOMER_1374 or MetaCyc_GJDB_12_MONOMER_1375 or MetaCyc_GJDB_12_MONOMER_1376 or MetaCyc_GJDB_12_MONOMER_1377 or MetaCyc_GJDB_12_MONOMER_1378 or MetaCyc_GJDB_12_MONOMER_1379 or MetaCyc_GJDB_12_MONOMER_1380 or MetaCyc_GJDB_12_MONOMER_1381 or MetaCyc_GJDB_12_MONOMER_1382 or MetaCyc_GJDB_12_MONOMER_1383 or MetaCyc_GJDB_12_MONOMER_1384 or MetaCyc_GJDB_12_MONOMER_1385 or MetaCyc_GJDB_12_MONOMER_1386 or MetaCyc_GJDB_12_MONOMER_1387 or MetaCyc_GJDB_12_MONOMER_1388 or MetaCyc_GJDB_12_MONOMER_1389 or MetaCyc_GJDB_12_MONOMER_1390 or MetaCyc_GJDB_12_MONOMER_1391 or MetaCyc_GJDB_12_MONOMER_1392 or MetaCyc_GJDB_12_MONOMER_1393 or MetaCyc_GJDB_12_MONOMER_1394 or MetaCyc_GJDB_12_MONOMER_1395 or MetaCyc_GJDB_12_MONOMER_1396 or MetaCyc_GJDB_12_MONOMER_1397 or MetaCyc_GJDB_12_MONOMER_1398 or MetaCyc_GJDB_12_MONOMER_1399 or MetaCyc_GJDB_12_MONOMER_1400 or MetaCyc_GJDB_12_MONOMER_1401 or MetaCyc_GJDB_12_MONOMER_1402 or MetaCyc_GJDB_12_MONOMER_1403 or MetaCyc_GJDB_12_MONOMER_1404 or MetaCyc_GJDB_12_MONOMER_1405 or MetaCyc_GJDB_12_MONOMER_1406 or MetaCyc_GJDB_12_MONOMER_1407 or MetaCyc_GJDB_12_MONOMER_1408 or MetaCyc_GJDB_12_MONOMER_1409 or MetaCyc_GJDB_12_MONOMER_1410 or MetaCyc_GJDB_12_MONOMER_1411 or MetaCyc_GJDB_12_MONOMER_1412 or MetaCyc_GJDB_12_MONOMER_1413 or MetaCyc_GJDB_12_MONOMER_1414 or MetaCyc_GJDB_12_MONOMER_1415 or MetaCyc_GJDB_12_MONOMER_1416 or MetaCyc_GJDB_12_MONOMER_1417 or MetaCyc_GJDB_12_MONOMER_1418 or MetaCyc_GJDB_12_MONOMER_1419 or MetaCyc_GJDB_12_MONOMER_1420 or MetaCyc_GJDB_12_MONOMER_1421 or MetaCyc_GJDB_12_MONOMER_1422 or MetaCyc_GJDB_12_MONOMER_1423 or MetaCyc_GJDB_12_MONOMER_1424 or MetaCyc_GJDB_12_MONOMER_1425 or MetaCyc_GJDB_12_MONOMER_1426 or MetaCyc_GJDB_12_MONOMER_1427 or MetaCyc_GJDB_12_MONOMER_1428 or MetaCyc_GJDB_12_MONOMER_1429 or MetaCyc_GJDB_12_MONOMER_1430 or MetaCyc_GJDB_12_MONOMER_1431 or MetaCyc_GJDB_12_MONOMER_1432 or MetaCyc_GJDB_12_MONOMER_1433 or MetaCyc_GJDB_12_MONOMER_1434 or MetaCyc_GJDB_12_MONOMER_1435 or MetaCyc_GJDB_12_MONOMER_1436 or MetaCyc_GJDB_12_MONOMER_1437 or MetaCyc_GJDB_12_MONOMER_1438 or MetaCyc_GJDB_12_MONOMER_1439 or MetaCyc_GJDB_12_MONOMER_1440 or MetaCyc_GJDB_12_MONOMER_1441 or MetaCyc_GJDB_12_MONOMER_1442 or MetaCyc_GJDB_12_MONOMER_1443 or MetaCyc_GJDB_12_MONOMER_1444 or MetaCyc_GJDB_12_MONOMER_1445 or MetaCyc_GJDB_12_MONOMER_1446 or MetaCyc_GJDB_12_MONOMER_1447 or MetaCyc_GJDB_12_MONOMER_1448 or MetaCyc_GJDB_12_MONOMER_1449 or MetaCyc_GJDB_12_MONOMER_1450 or MetaCyc_GJDB_12_MONOMER_1451 or MetaCyc_GJDB_12_MONOMER_1452 or MetaCyc_GJDB_12_MONOMER_1453 or MetaCyc_GJDB_12_MONOMER_1454 or MetaCyc_GJDB_12_MONOMER_1455 or MetaCyc_GJDB_12_MONOMER_1456 or MetaCyc_GJDB_12_MONOMER_1457 or MetaCyc_GJDB_12_MONOMER_1458 or MetaCyc_GJDB_12_MONOMER_1459 or MetaCyc_GJDB_12_MONOMER_1460 or MetaCyc_GJDB_12_MONOMER_1461 or MetaCyc_GJDB_12_MONOMER_1462 or MetaCyc_GJDB_12_MONOMER_1463 or MetaCyc_GJDB_12_MONOMER_1464 or MetaCyc_GJDB_12_MONOMER_1465 or MetaCyc_GJDB_12_MONOMER_1466 or MetaCyc_GJDB_12_MONOMER_1467 or MetaCyc_GJDB_12_MONOMER_1468 or MetaCyc_GJDB_12_MONOMER_1469 or MetaCyc_GJDB_12_MONOMER_1470 or MetaCyc_GJDB_12_MONOMER_1471 or MetaCyc_GJDB_12_MONOMER_1472 or MetaCyc_GJDB_12_MONOMER_1473 or MetaCyc_GJDB_12_MONOMER_1474 or MetaCyc_GJDB_12_MONOMER_1475 or MetaCyc_GJDB_12_MONOMER_1476 or MetaCyc_GJDB_12_MONOMER_1477 or MetaCyc_GJDB_12_MONOMER_1478 or MetaCyc_GJDB_12_MONOMER_1479 or MetaCyc_GJDB_12_MONOMER_1480 or MetaCyc_GJDB_12_MONOMER_1481 or MetaCyc_GJDB_12_MONOMER_1482 or MetaCyc_GJDB_12_MONOMER_1483 or MetaCyc_GJDB_12_MONOMER_1484 or MetaCyc_GJDB_12_MONOMER_1485 or MetaCyc_GJDB_12_MONOMER_1486 or MetaCyc_GJDB_12_MONOMER_1487 or MetaCyc_GJDB_12_MONOMER_1488 or MetaCyc_GJDB_12_MONOMER_1489 or MetaCyc_GJDB_12_MONOMER_1490 or MetaCyc_GJDB_12_MONOMER_1491 or MetaCyc_GJDB_12_MONOMER_1492 or MetaCyc_GJDB_12_MONOMER_1493 or MetaCyc_GJDB_12_MONOMER_1494 or MetaCyc_GJDB_12_MONOMER_1495 or MetaCyc_GJDB_12_MONOMER_1496 or MetaCyc_GJDB_12_MONOMER_1497 or MetaCyc_GJDB_12_MONOMER_1498 or MetaCyc_GJDB_12_MONOMER_1499 or MetaCyc_GJDB_12_MONOMER_1500 or MetaCyc_GJDB_12_MONOMER_1501 or MetaCyc_GJDB_12_MONOMER_1502 or MetaCyc_GJDB_12_MONOMER_1503 or MetaCyc_GJDB_12_MONOMER_1504 or MetaCyc_GJDB_12_MONOMER_1505 or MetaCyc_GJDB_12_MONOMER_1506 or MetaCyc_GJDB_12_MONOMER_1507 or MetaCyc_GJDB_12_MONOMER_1508 or MetaCyc_GJDB_12_MONOMER_1509 or MetaCyc_GJDB_12_MONOMER_1510 or MetaCyc_GJDB_12_MONOMER_1511 or MetaCyc_GJDB_12_MONOMER_1512 or MetaCyc_GJDB_12_MONOMER_1513 or MetaCyc_GJDB_12_MONOMER_1514 or MetaCyc_GJDB_12_MONOMER_1515 or MetaCyc_GJDB_12_MONOMER_1516 or MetaCyc_GJDB_12_MONOMER_1517 or MetaCyc_GJDB_12_MONOMER_1518 or MetaCyc_GJDB_12_MONOMER_1519 or MetaCyc_GJDB_12_MONOMER_1520 or MetaCyc_GJDB_12_MONOMER_1521 or MetaCyc_GJDB_12_MONOMER_1522 or MetaCyc_GJDB_12_MONOMER_1523 or MetaCyc_GJDB_12_MONOMER_1524 or MetaCyc_GJDB_12_MONOMER_1525 or MetaCyc_GJDB_12_MONOMER_1526 or MetaCyc_GJDB_12_MONOMER_1527 or MetaCyc_GJDB_12_MONOMER_1528 or MetaCyc_GJDB_12_MONOMER_1529 or MetaCyc_GJDB_12_MONOMER_1530 or MetaCyc_GJDB_12_MONOMER_1531 or MetaCyc_GJDB_12_MONOMER_1532 or MetaCyc_GJDB_12_MONOMER_1533 or MetaCyc_GJDB_12_MONOMER_1534 or MetaCyc_GJDB_12_MONOMER_1535 or MetaCyc_GJDB_12_MONOMER_1536 or MetaCyc_GJDB_12_MONOMER_1537 or MetaCyc_GJDB_12_MONOMER_1538 or MetaCyc_GJDB_12_MONOMER_1539 or MetaCyc_GJDB_12_MONOMER_1540 or MetaCyc_GJDB_12_MONOMER_1541 or MetaCyc_GJDB_12_MONOMER_1542 or MetaCyc_GJDB_12_MONOMER_1543 or MetaCyc_GJDB_12_MONOMER_1544 or MetaCyc_GJDB_12_MONOMER_1545 or MetaCyc_GJDB_12_MONOMER_1546 or MetaCyc_GJDB_12_MONOMER_1547 or MetaCyc_GJDB_12_MONOMER_1548 or MetaCyc_GJDB_12_MONOMER_1549 or MetaCyc_GJDB_12_MONOMER_1550 or MetaCyc_GJDB_12_MONOMER_1551 or MetaCyc_GJDB_12_MONOMER_1552 or MetaCyc_GJDB_12_MONOMER_1553 or MetaCyc_GJDB_12_MONOMER_1554 or MetaCyc_GJDB_12_MONOMER_1555 or MetaCyc_GJDB_12_MONOMER_1556 or MetaCyc_GJDB_12_MONOMER_1557 or MetaCyc_GJDB_12_MONOMER_1558 or MetaCyc_GJDB_12_MONOMER_1559 or MetaCyc_GJDB_12_MONOMER_1560 or MetaCyc_GJDB_12_MONOMER_1561 or MetaCyc_GJDB_12_MONOMER_1562 or MetaCyc_GJDB_12_MONOMER_1563 or MetaCyc_GJDB_12_MONOMER_1564 or MetaCyc_GJDB_12_MONOMER_1565 or MetaCyc_GJDB_12_MONOMER_1566 or MetaCyc_GJDB_12_MONOMER_1567 or MetaCyc_GJDB_12_MONOMER_1568 or MetaCyc_GJDB_12_MONOMER_1569 or MetaCyc_GJDB_12_MONOMER_1570 or MetaCyc_GJDB_12_MONOMER_1571 or MetaCyc_GJDB_12_MONOMER_1572 or MetaCyc_GJDB_12_MONOMER_1573 or MetaCyc_GJDB_12_MONOMER_1574 or MetaCyc_GJDB_12_MONOMER_1575 or MetaCyc_GJDB_12_MONOMER_1576 or MetaCyc_GJDB_12_MONOMER_1577 or MetaCyc_GJDB_12_MONOMER_1578 or MetaCyc_GJDB_12_MONOMER_1579 or MetaCyc_GJDB_12_MONOMER_1580 or MetaCyc_GJDB_12_MONOMER_1581 or MetaCyc_GJDB_12_MONOMER_1582 or MetaCyc_GJDB_12_MONOMER_1583 or MetaCyc_GJDB_12_MONOMER_1584 or MetaCyc_GJDB_12_MONOMER_1585 or MetaCyc_GJDB_12_MONOMER_1586 or MetaCyc_GJDB_12_MONOMER_1587 or MetaCyc_GJDB_12_MONOMER_1588 or MetaCyc_GJDB_12_MONOMER_1589 or MetaCyc_GJDB_12_MONOMER_1590 or MetaCyc_GJDB_12_MONOMER_1591 or MetaCyc_GJDB_12_MONOMER_1592 or MetaCyc_GJDB_12_MONOMER_1593 or MetaCyc_GJDB_12_MONOMER_1594 or MetaCyc_GJDB_12_MONOMER_1595 or MetaCyc_GJDB_12_MONOMER_1596 or MetaCyc_GJDB_12_MONOMER_1597 or MetaCyc_GJDB_12_MONOMER_1598 or MetaCyc_GJDB_12_MONOMER_1599 or MetaCyc_GJDB_12_MONOMER_1600 or MetaCyc_GJDB_12_MONOMER_1601 or MetaCyc_GJDB_12_MONOMER_1602 or MetaCyc_GJDB_12_MONOMER_1603 or MetaCyc_GJDB_12_MONOMER_1604 or MetaCyc_GJDB_12_MONOMER_1605 or MetaCyc_GJDB_12_MONOMER_1606 or MetaCyc_GJDB_12_MONOMER_1607 or MetaCyc_GJDB_12_MONOMER_1608 or MetaCyc_GJDB_12_MONOMER_1609 or MetaCyc_GJDB_12_MONOMER_1610 or MetaCyc_GJDB_12_MONOMER_1611 or MetaCyc_GJDB_12_MONOMER_1612 or MetaCyc_GJDB_12_MONOMER_1613 or MetaCyc_GJDB_12_MONOMER_1614 or MetaCyc_GJDB_12_MONOMER_1615 or MetaCyc_GJDB_12_MONOMER_1616 or MetaCyc_GJDB_12_MONOMER_1617 or MetaCyc_GJDB_12_MONOMER_1618 or MetaCyc_GJDB_12_MONOMER_1619 or MetaCyc_GJDB_12_MONOMER_1620 or MetaCyc_GJDB_12_MONOMER_1621 or MetaCyc_GJDB_12_MONOMER_1622 or MetaCyc_GJDB_12_MONOMER_1623 or MetaCyc_GJDB_12_MONOMER_1624 or MetaCyc_GJDB_12_MONOMER_1625 or MetaCyc_GJDB_12_MONOMER_1626 or MetaCyc_GJDB_12_MONOMER_1627 or MetaCyc_GJDB_12_MONOMER_1628 or MetaCyc_GJDB_12_MONOMER_1629 or MetaCyc_GJDB_12_MONOMER_1630 or MetaCyc_GJDB_12_MONOMER_1631 or MetaCyc_GJDB_12_MONOMER_1632 or MetaCyc_GJDB_12_MONOMER_1633 or MetaCyc_GJDB_12_MONOMER_1634 or MetaCyc_GJDB_12_MONOMER_1635 or MetaCyc_GJDB_12_MONOMER_1636 or MetaCyc_GJDB_12_MONOMER_1637 or MetaCyc_GJDB_12_MONOMER_1638 or MetaCyc_GJDB_12_MONOMER_1639 or MetaCyc_GJDB_12_MONOMER_1640 or MetaCyc_GJDB_12_MONOMER_1641 or MetaCyc_GJDB_12_MONOMER_1642 or MetaCyc_GJDB_12_MONOMER_1643 or MetaCyc_GJDB_12_MONOMER_1644 or MetaCyc_GJDB_12_MONOMER_1645 or MetaCyc_GJDB_12_MONOMER_1646 or MetaCyc_GJDB_12_MONOMER_1647 or MetaCyc_GJDB_12_MONOMER_1648 or MetaCyc_GJDB_12_MONOMER_1649 or MetaCyc_GJDB_12_MONOMER_1650 or MetaCyc_GJDB_12_MONOMER_1651 or MetaCyc_GJDB_12_MONOMER_1652 or MetaCyc_GJDB_12_MONOMER_1653 or MetaCyc_GJDB_12_MONOMER_1654 or MetaCyc_GJDB_12_MONOMER_1655 or MetaCyc_GJDB_12_MONOMER_1656 or MetaCyc_GJDB_12_MONOMER_1657 or MetaCyc_GJDB_12_MONOMER_1658 or MetaCyc_GJDB_12_MONOMER_1659 or MetaCyc_GJDB_12_MONOMER_1660 or MetaCyc_GJDB_12_MONOMER_1661 or MetaCyc_GJDB_12_MONOMER_1662 or MetaCyc_GJDB_12_MONOMER_1663 or MetaCyc_GJDB_12_MONOMER_1664 or MetaCyc_GJDB_12_MONOMER_1665 or MetaCyc_GJDB_12_MONOMER_1666 or MetaCyc_GJDB_12_MONOMER_1667 or MetaCyc_GJDB_12_MONOMER_1668 or MetaCyc_GJDB_12_MONOMER_1669 or MetaCyc_GJDB_12_MONOMER_1670 or MetaCyc_GJDB_12_MONOMER_1671 or MetaCyc_GJDB_12_MONOMER_1672 or MetaCyc_GJDB_12_MONOMER_1673 or MetaCyc_GJDB_12_MONOMER_1674 or MetaCyc_GJDB_12_MONOMER_1675 or MetaCyc_GJDB_12_MONOMER_1676 or MetaCyc_GJDB_12_MONOMER_1677 or MetaCyc_GJDB_12_MONOMER_1678 or MetaCyc_GJDB_12_MONOMER_1679 or MetaCyc_GJDB_12_MONOMER_1680 or MetaCyc_GJDB_12_MONOMER_1681 or MetaCyc_GJDB_12_MONOMER_1682 or MetaCyc_GJDB_12_MONOMER_1683 or MetaCyc_GJDB_12_MONOMER_1684 or MetaCyc_GJDB_12_MONOMER_1685 or MetaCyc_GJDB_12_MONOMER_1686 or MetaCyc_GJDB_12_MONOMER_1687 or MetaCyc_GJDB_12_MONOMER_1688 or MetaCyc_GJDB_12_MONOMER_1689 or MetaCyc_GJDB_12_MONOMER_1690 or MetaCyc_GJDB_12_MONOMER_1691 or MetaCyc_GJDB_12_MONOMER_1692 or MetaCyc_GJDB_12_MONOMER_1693 or MetaCyc_GJDB_12_MONOMER_1694 or MetaCyc_GJDB_12_MONOMER_1695 or MetaCyc_GJDB_12_MONOMER_1696 or MetaCyc_GJDB_12_MONOMER_1697 or MetaCyc_GJDB_12_MONOMER_1698 or MetaCyc_GJDB_12_MONOMER_1699 or MetaCyc_GJDB_12_MONOMER_1700 or MetaCyc_GJDB_12_MONOMER_1701 or MetaCyc_GJDB_12_MONOMER_1702 or MetaCyc_GJDB_12_MONOMER_1703 or MetaCyc_GJDB_12_MONOMER_1704 or MetaCyc_GJDB_12_MONOMER_1705 or MetaCyc_GJDB_12_MONOMER_1706 or MetaCyc_GJDB_12_MONOMER_1707 or MetaCyc_GJDB_12_MONOMER_1708 or MetaCyc_GJDB_12_MONOMER_1709 or MetaCyc_GJDB_12_MONOMER_1710 or MetaCyc_GJDB_12_MONOMER_1711 or MetaCyc_GJDB_12_MONOMER_1712 or MetaCyc_GJDB_12_MONOMER_1713 or MetaCyc_GJDB_12_MONOMER_1714 or MetaCyc_GJDB_12_MONOMER_1715 or MetaCyc_GJDB_12_MONOMER_1716 or MetaCyc_GJDB_12_MONOMER_1717 or MetaCyc_GJDB_12_MONOMER_1718 or MetaCyc_GJDB_12_MONOMER_1719 or MetaCyc_GJDB_12_MONOMER_1720 or MetaCyc_GJDB_12_MONOMER_1721 or MetaCyc_GJDB_12_MONOMER_1722 or MetaCyc_GJDB_12_MONOMER_1723 or MetaCyc_GJDB_12_MONOMER_1724 or MetaCyc_GJDB_12_MONOMER_1725 or MetaCyc_GJDB_12_MONOMER_1726 or MetaCyc_GJDB_12_MONOMER_1727 or MetaCyc_GJDB_12_MONOMER_1728 or MetaCyc_GJDB_12_MONOMER_1729 or MetaCyc_GJDB_12_MONOMER_1730 or MetaCyc_GJDB_12_MONOMER_1731 or MetaCyc_GJDB_12_MONOMER_1732 or MetaCyc_GJDB_12_MONOMER_1733 or MetaCyc_GJDB_12_MONOMER_1734 or MetaCyc_GJDB_12_MONOMER_1735 or MetaCyc_GJDB_12_MONOMER_1736 or MetaCyc_GJDB_12_MONOMER_1737 or MetaCyc_GJDB_12_MONOMER_1738 or MetaCyc_GJDB_12_MONOMER_1739 or MetaCyc_GJDB_12_MONOMER_1740 or MetaCyc_GJDB_12_MONOMER_1741 or MetaCyc_GJDB_12_MONOMER_1742 or MetaCyc_GJDB_12_MONOMER_1743 or MetaCyc_GJDB_12_MONOMER_1744 or MetaCyc_GJDB_12_MONOMER_1745 or MetaCyc_GJDB_12_MONOMER_1746 or MetaCyc_GJDB_12_MONOMER_1747 or MetaCyc_GJDB_12_MONOMER_1748 or MetaCyc_GJDB_12_MONOMER_1749 or MetaCyc_GJDB_12_MONOMER_1750 or MetaCyc_GJDB_12_MONOMER_1751 or MetaCyc_GJDB_12_MONOMER_1752 or MetaCyc_GJDB_12_MONOMER_1753 or MetaCyc_GJDB_12_MONOMER_1754 or MetaCyc_GJDB_12_MONOMER_1755 or MetaCyc_GJDB_12_MONOMER_1756 or MetaCyc_GJDB_12_MONOMER_1757 or MetaCyc_GJDB_12_MONOMER_1758 or MetaCyc_GJDB_12_MONOMER_1759 or MetaCyc_GJDB_12_MONOMER_1760 or MetaCyc_GJDB_12_MONOMER_1761 or MetaCyc_GJDB_12_MONOMER_1762 or MetaCyc_GJDB_12_MONOMER_1763 or MetaCyc_GJDB_12_MONOMER_1764 or MetaCyc_GJDB_12_MONOMER_1765 or MetaCyc_GJDB_12_MONOMER_1766 or MetaCyc_GJDB_12_MONOMER_1767 or MetaCyc_GJDB_12_MONOMER_1768 or MetaCyc_GJDB_12_MONOMER_1769 or MetaCyc_GJDB_12_MONOMER_1770 or MetaCyc_GJDB_12_MONOMER_1771 or MetaCyc_GJDB_12_MONOMER_1772 or MetaCyc_GJDB_12_MONOMER_1773 or MetaCyc_GJDB_12_MONOMER_1774 or MetaCyc_GJDB_12_MONOMER_1775 or MetaCyc_GJDB_12_MONOMER_1776 or MetaCyc_GJDB_12_MONOMER_1777 or MetaCyc_GJDB_12_MONOMER_1778 or MetaCyc_GJDB_12_MONOMER_1779 or MetaCyc_GJDB_12_MONOMER_1780 or MetaCyc_GJDB_12_MONOMER_1781 or MetaCyc_GJDB_12_MONOMER_1782 or MetaCyc_GJDB_12_MONOMER_1783 or MetaCyc_GJDB_12_MONOMER_1784 or MetaCyc_GJDB_12_MONOMER_1785 or MetaCyc_GJDB_12_MONOMER_1786 or MetaCyc_GJDB_12_MONOMER_1787 or MetaCyc_GJDB_12_MONOMER_1788 or MetaCyc_GJDB_12_MONOMER_1789 or MetaCyc_GJDB_12_MONOMER_1790 or MetaCyc_GJDB_12_MONOMER_1791 or MetaCyc_GJDB_12_MONOMER_1792 or MetaCyc_GJDB_12_MONOMER_1793 or MetaCyc_GJDB_12_MONOMER_1794 or MetaCyc_GJDB_12_MONOMER_1795 or MetaCyc_GJDB_12_MONOMER_1796 or MetaCyc_GJDB_12_MONOMER_1797 or MetaCyc_GJDB_12_MONOMER_1798 or MetaCyc_GJDB_12_MONOMER_1799 or MetaCyc_GJDB_12_MONOMER_1800 or MetaCyc_GJDB_12_MONOMER_1801 or MetaCyc_GJDB_12_MONOMER_1802 or MetaCyc_GJDB_12_MONOMER_1803 or MetaCyc_GJDB_12_MONOMER_1804 or MetaCyc_GJDB_12_MONOMER_1805 or MetaCyc_GJDB_12_MONOMER_1806 or MetaCyc_GJDB_12_MONOMER_1807 or MetaCyc_GJDB_12_MONOMER_1808 or MetaCyc_GJDB_12_MONOMER_1809 or MetaCyc_GJDB_12_MONOMER_1810 or MetaCyc_GJDB_12_MONOMER_1811 or MetaCyc_GJDB_12_MONOMER_1812 or MetaCyc_GJDB_12_MONOMER_1813 or MetaCyc_GJDB_12_MONOMER_1814 or MetaCyc_GJDB_12_MONOMER_1815 or MetaCyc_GJDB_12_MONOMER_1816 or MetaCyc_GJDB_12_MONOMER_1817 or MetaCyc_GJDB_12_MONOMER_1818 or MetaCyc_GJDB_12_MONOMER_1819 or MetaCyc_GJDB_12_MONOMER_1820 or MetaCyc_GJDB_12_MONOMER_1821 or MetaCyc_GJDB_12_MONOMER_1822 or MetaCyc_GJDB_12_MONOMER_1823 or MetaCyc_GJDB_12_MONOMER_1824 or MetaCyc_GJDB_12_MONOMER_1825 or MetaCyc_GJDB_12_MONOMER_1826 or MetaCyc_GJDB_12_MONOMER_1827 or MetaCyc_GJDB_12_MONOMER_1828 or MetaCyc_GJDB_12_MONOMER_1829 or MetaCyc_GJDB_12_MONOMER_1830 or MetaCyc_GJDB_12_MONOMER_1831 or MetaCyc_GJDB_12_MONOMER_1832 or MetaCyc_GJDB_12_MONOMER_1833 or MetaCyc_GJDB_12_MONOMER_1834 or MetaCyc_GJDB_12_MONOMER_1835 or MetaCyc_GJDB_12_MONOMER_1836 or MetaCyc_GJDB_12_MONOMER_1837 or MetaCyc_GJDB_12_MONOMER_1838 or MetaCyc_GJDB_12_MONOMER_1839 or MetaCyc_GJDB_12_MONOMER_1840 or MetaCyc_GJDB_12_MONOMER_1841 or MetaCyc_GJDB_12_MONOMER_1842 or MetaCyc_GJDB_12_MONOMER_1843 or MetaCyc_GJDB_12_MONOMER_1844 or MetaCyc_GJDB_12_MONOMER_1845 or MetaCyc_GJDB_12_MONOMER_1846 or MetaCyc_GJDB_12_MONOMER_1847 or MetaCyc_GJDB_12_MONOMER_1848 or MetaCyc_GJDB_12_MONOMER_1849 or MetaCyc_GJDB_12_MONOMER_1850 or MetaCyc_GJDB_12_MONOMER_1851 or MetaCyc_GJDB_12_MONOMER_1852 or MetaCyc_GJDB_12_MONOMER_1853 or MetaCyc_GJDB_12_MONOMER_1854 or MetaCyc_GJDB_12_MONOMER_1855 or MetaCyc_GJDB_12_MONOMER_1856 or MetaCyc_GJDB_12_MONOMER_1857 or MetaCyc_GJDB_12_MONOMER_1858 or MetaCyc_GJDB_12_MONOMER_1859 or MetaCyc_GJDB_12_MONOMER_1860 or MetaCyc_GJDB_12_MONOMER_1861 or MetaCyc_GJDB_12_MONOMER_1862 or MetaCyc_GJDB_12_MONOMER_1863 or MetaCyc_GJDB_12_MONOMER_1864 or MetaCyc_GJDB_12_MONOMER_1865 or MetaCyc_GJDB_12_MONOMER_1866 or MetaCyc_GJDB_12_MONOMER_1867 or MetaCyc_GJDB_12_MONOMER_1868 or MetaCyc_GJDB_12_MONOMER_1869 or MetaCyc_GJDB_12_MONOMER_1870 or MetaCyc_GJDB_12_MONOMER_1871 or MetaCyc_GJDB_12_MONOMER_1872 or MetaCyc_GJDB_12_MONOMER_1873 or MetaCyc_GJDB_12_MONOMER_1874 or MetaCyc_GJDB_12_MONOMER_1875 or MetaCyc_GJDB_12_MONOMER_1876 or MetaCyc_GJDB_12_MONOMER_1877 or MetaCyc_GJDB_12_MONOMER_1878 or MetaCyc_GJDB_12_MONOMER_1879 or MetaCyc_GJDB_12_MONOMER_1880 or MetaCyc_GJDB_12_MONOMER_1881 or MetaCyc_GJDB_12_MONOMER_1882 or MetaCyc_GJDB_12_MONOMER_1883 or MetaCyc_GJDB_12_MONOMER_1884 or MetaCyc_GJDB_12_MONOMER_1885 or MetaCyc_GJDB_12_MONOMER_1886 or MetaCyc_GJDB_12_MONOMER_1887 or MetaCyc_GJDB_12_MONOMER_1888 or MetaCyc_GJDB_12_MONOMER_1889 or MetaCyc_GJDB_12_MONOMER_1890 or MetaCyc_GJDB_12_MONOMER_1891 or MetaCyc_GJDB_12_MONOMER_1892 or MetaCyc_GJDB_12_MONOMER_1893 or MetaCyc_GJDB_12_MONOMER_1894 or MetaCyc_GJDB_12_MONOMER_1895 or MetaCyc_GJDB_12_MONOMER_1896 or MetaCyc_GJDB_12_MONOMER_1897 or MetaCyc_GJDB_12_MONOMER_1898 or MetaCyc_GJDB_12_MONOMER_1899 or MetaCyc_GJDB_12_MONOMER_1900 or MetaCyc_GJDB_12_MONOMER_1901 or MetaCyc_GJDB_12_MONOMER_1902 or MetaCyc_GJDB_12_MONOMER_1903 or MetaCyc_GJDB_12_MONOMER_1904 or MetaCyc_GJDB_12_MONOMER_1905 or MetaCyc_GJDB_12_MONOMER_1906 or MetaCyc_GJDB_12_MONOMER_1907 or MetaCyc_GJDB_12_MONOMER_1908 or MetaCyc_GJDB_12_MONOMER_1909 or MetaCyc_GJDB_12_MONOMER_1910 or MetaCyc_GJDB_12_MONOMER_1911 or MetaCyc_GJDB_12_MONOMER_1912 or MetaCyc_GJDB_12_MONOMER_1913 or MetaCyc_GJDB_12_MONOMER_1914 or MetaCyc_GJDB_12_MONOMER_1915 or MetaCyc_GJDB_12_MONOMER_1916 or MetaCyc_GJDB_12_MONOMER_1917 or MetaCyc_GJDB_12_MONOMER_1918 or MetaCyc_GJDB_12_MONOMER_1919 or MetaCyc_GJDB_12_MONOMER_1920 or MetaCyc_GJDB_12_MONOMER_1921 or MetaCyc_GJDB_12_MONOMER_1922 or MetaCyc_GJDB_12_MONOMER_1923 or MetaCyc_GJDB_12_MONOMER_1924 or MetaCyc_GJDB_12_MONOMER_1925 or MetaCyc_GJDB_12_MONOMER_1926 or MetaCyc_GJDB_12_MONOMER_1927 or MetaCyc_GJDB_12_MONOMER_1928 or MetaCyc_GJDB_12_MONOMER_1929 or MetaCyc_GJDB_12_MONOMER_1930 or MetaCyc_GJDB_12_MONOMER_1931 or MetaCyc_GJDB_12_MONOMER_1932 or MetaCyc_GJDB_12_MONOMER_1933 or MetaCyc_GJDB_12_MONOMER_1934 or MetaCyc_GJDB_12_MONOMER_1935 or MetaCyc_GJDB_12_MONOMER_1936 or MetaCyc_GJDB_12_MONOMER_1937 or MetaCyc_GJDB_12_MONOMER_1938 or MetaCyc_GJDB_12_MONOMER_1939 or MetaCyc_GJDB_12_MONOMER_1940 or MetaCyc_GJDB_12_MONOMER_1941 or MetaCyc_GJDB_12_MONOMER_1942 or MetaCyc_GJDB_12_MONOMER_1943 or MetaCyc_GJDB_12_MONOMER_1944 or MetaCyc_GJDB_12_MONOMER_1945 or MetaCyc_GJDB_12_MONOMER_1946 or MetaCyc_GJDB_12_MONOMER_1947 or MetaCyc_GJDB_12_MONOMER_1948 or MetaCyc_GJDB_12_MONOMER_1949 or MetaCyc_GJDB_12_MONOMER_1950 or MetaCyc_GJDB_12_MONOMER_1951 or MetaCyc_GJDB_12_MONOMER_1952 or MetaCyc_GJDB_12_MONOMER_1953 or MetaCyc_GJDB_12_MONOMER_1954 or MetaCyc_GJDB_12_MONOMER_1955 or MetaCyc_GJDB_12_MONOMER_1956 or MetaCyc_GJDB_12_MONOMER_1957 or MetaCyc_GJDB_12_MONOMER_1958 or MetaCyc_GJDB_12_MONOMER_1959 or MetaCyc_GJDB_12_MONOMER_1960 or MetaCyc_GJDB_12_MONOMER_1961 or MetaCyc_GJDB_12_MONOMER_1962 or MetaCyc_GJDB_12_MONOMER_1963 or MetaCyc_GJDB_12_MONOMER_1964 or MetaCyc_GJDB_12_MONOMER_1965 or MetaCyc_GJDB_12_MONOMER_1966 or MetaCyc_GJDB_12_MONOMER_1967 or MetaCyc_GJDB_12_MONOMER_1968 or MetaCyc_GJDB_12_MONOMER_1969 or MetaCyc_GJDB_12_MONOMER_1970 or MetaCyc_GJDB_12_MONOMER_1971 or MetaCyc_GJDB_12_MONOMER_1972 or MetaCyc_GJDB_12_MONOMER_1973 or MetaCyc_GJDB_12_MONOMER_1974 or MetaCyc_GJDB_12_MONOMER_1975 or MetaCyc_GJDB_12_MONOMER_1976 or MetaCyc_GJDB_12_MONOMER_1977 or MetaCyc_GJDB_12_MONOMER_1978 or MetaCyc_GJDB_12_MONOMER_1979 or MetaCyc_GJDB_12_MONOMER_1980 or MetaCyc_GJDB_12_MONOMER_1981 or MetaCyc_GJDB_12_MONOMER_1982 or MetaCyc_GJDB_12_MONOMER_1983 or MetaCyc_GJDB_12_MONOMER_1984 or MetaCyc_GJDB_12_MONOMER_1985 or MetaCyc_GJDB_12_MONOMER_1986 or MetaCyc_GJDB_12_MONOMER_1987 or MetaCyc_GJDB_12_MONOMER_1988 or MetaCyc_GJDB_12_MONOMER_1989 or MetaCyc_GJDB_12_MONOMER_1990 or MetaCyc_GJDB_12_MONOMER_1991 or MetaCyc_GJDB_12_MONOMER_1992

Subsystem: Aminoacyl-tRNA biosynthesis